cyclopropane fatty acid (CFA) biosynthesis in an organism or community that the file does not name
Subsystem of filtered-Reactions.tbl (DriesClose/Validation-PaRMMoSaHN), a genome-scale metabolic model of an organism or community that the file does not name. It holds 5 reactions and 1 gene.

1. S-Adenosyl-L-methionine:unsaturated-phospholipid methyltransferase (cyclizing) (rxn06373_c0), EC 2.1.1.79
   S-Adenosyl-L-methionine + Phospholipid olefinic fatty acid → H+ + S-Adenosyl-homocysteine + Phospholipid cyclopropane fatty acid  (cytosol)
   Genes: MAHDIM_11035

2. cyclopropane fatty acid synthase (Phosphatidylethanolamine, n-C16:0) (rxn08206_c0), EC 2.1.1.79
   2 S-Adenosyl-L-methionine + phosphatidylethanolamine dihexadec-9enoyl → 3 H+ + 2 S-Adenosyl-homocysteine + cyclopropane phosphatidylethanolamine dihexadec-9,10-cyclo-anoyl  (cytosol)
   Genes: MAHDIM_11035

3. cyclopropane fatty acid synthase (Phosphatidylglycerol, n-C16:0) (rxn08207_c0), EC 2.1.1.79
   2 S-Adenosyl-L-methionine + Phosphatidylglycerol dihexadec-9-enoyl → 2 H+ + 2 S-Adenosyl-homocysteine + cyclopropane phosphatidylglycerol dihexadec-9,10-cyclo-anoyl  (cytosol)
   Genes: MAHDIM_11035

4. cyclopropane fatty acid synthase (Phosphatidylethanolamine, n-C18:0) (rxn08208_c0), EC 2.1.1.79
   2 S-Adenosyl-L-methionine + phosphatidylethanolamine dioctadec-11-enoyl → 3 H+ + 2 S-Adenosyl-homocysteine + cyclopropane phosphatidylethanolamine dioctadec-11,12-cyclo-anoyl  (cytosol)
   Genes: MAHDIM_11035

5. cyclopropane fatty acid synthase (Phosphatidylglycerol, n-C18:0) (rxn08209_c0), EC 2.1.1.79
   2 S-Adenosyl-L-methionine + Phosphatidylglycerol dioctadec-11-enoyl → 2 H+ + 2 S-Adenosyl-homocysteine + cyclopropane phosphatidylglycerol dioctadec-11,12-cyclo-anoyl  (cytosol)
   Genes: MAHDIM_11035